One subsystem of 378_genome (pavan-kumar-s/community_modelling), a genome-scale metabolic model of an organism or community that the file does not name: 7 reactions.

1. glycerol-3-phosphate dehydrogenase (menaquinone 7), EC 1.1.5.3
   Glycerol-3-phosphate + Menaquinone 7 => Glycerone-phosphate + mql7  (cytosol)

2. sn-glycerol 3-phosphate:ubiquinone-8 oxidoreductase, EC 1.1.5.3
   Glycerol-3-phosphate + Ubiquinone-8 => Glycerone-phosphate + Ubiquinol-8  (cytosol)

3. glycerol-3-phosphate dehydrogenase (menaquinone-8), EC 1.1.5.3
   Glycerol-3-phosphate + Menaquinone 8 => Glycerone-phosphate + Menaquinol 8  (cytosol)

4. anaerobic glycerol-3-phosphate dehydrogenase, EC 1.1.5.3
   Glycerol-3-phosphate + 2-Demethylmenaquinone 8 => Glycerone-phosphate + 2-Demethylmenaquinol 8  (cytosol)

5. glycerol-3-phosphate dehydrogenase (methylmenaquinone 7), EC 1.1.5.3
   Glycerol-3-phosphate + methylmenaquinone 7 => Glycerone-phosphate + methymenaquinol 7  (cytosol)

6. sn-glycerol 3-phosphate:ubiquinone oxidoreductase, EC 1.1.5.3
   Glycerol-3-phosphate + Q => Glycerone-phosphate + QH2  (cytosol)

7. sn-glycerol 3-phosphate:quinone oxidoreductase, EC 1.1.5.3
   Glycerol-3-phosphate + Chinone => Glycerone-phosphate + Quinol  (cytosol)

Subsystem: nitrate reduction X (dissimilatory, periplasmic)